One subsystem of AGORA2 Staphylococcus epidermidis NIHLM095, a genome-scale metabolic model of Staphylococcus epidermidis NIHLM095, version 2.01: 7 reactions and 14 genes.

1. 3, 4-Dihydroxyphenylethyleneglycol:NAD+ Oxidoreductase, EC 1.1.1.1
   3,4-Dihydroxymandelaldehyde + H+ + NADH <-> 3,4-Dihydroxyphenylethyleneglycol + NAD+  (cytosol)
   Genes: WP_002493282.1 or HMPREF9995_RS02810 or WP_002494155.1 or HMPREF9995_RS07215
   Rhea 31150; KEGG R04880; MetaNetX MNXR94833

2. 2-oxo-hept-3-ene-1,7-dioate hydratase, EC 4.2.1.-
   2-Oxohept-3-ene-1,7-dioate + H2O -> 2,4-Dihydroxyhept-2-enedioate  (cytosol)
   Genes: HMPREF9995_RS06870
   MetaNetX MNXR83522

3. prephenate dehydrogenase, EC 1.3.1.12
   NAD+ + Prephenate -> 3-(4-hydroxyphenyl)pyruvate + CO2 + NADH  (cytosol)
   Genes: 979199.3.917_15.peg
   MetaNetX MNXR4402

4. 4-Hydroxyphenylpyruvate:oxygen oxidoreductase (decarboxylating)
   2 3-(4-hydroxyphenyl)pyruvate + O2 -> 2 4-hydroxyphenylacetate + 2 CO2  (cytosol)
   Genes: WP_002473312.1

5. Tyrosine Transaminase, EC 2.6.1.1, 2.6.1.5, 2.6.1.57, 2.6.1.9
   2-Oxoglutarate + L-tyrosine <-> 3-(4-hydroxyphenyl)pyruvate + L-glutamate  (cytosol)
   Genes: 979199.3.1879_21.peg or 979199.3.574_17.peg
   KEGG R00734; MetaNetX MNXR105000

6. PrephenateNADP+ oxidoreductase(decarboxylating), EC 1.3.1.13
   NADP+ + Prephenate -> 3-(4-hydroxyphenyl)pyruvate + CO2 + NADPH  (cytosol)
   Genes: WP_002493652.1 or HMPREF9995_RS04630
   MetaNetX MNXR4403

7. ATP:[protein]-L-tyrosine O-phosphotransferase (receptor-type)
   ATP + H+ + Protein tyrosine <-> Protein Tyrosine Phosphate + ADP  (cytosol)
   Genes: WP_001830698.1 or WP_002494081.1 or WP_002493673.1

Genes: WP_002493282.1, HMPREF9995_RS02810, WP_002494155.1, HMPREF9995_RS07215, WP_002473312.1, HMPREF9995_RS06870, 979199.3.917_15.peg, WP_002493652.1, HMPREF9995_RS04630, WP_001830698.1, WP_002494081.1, WP_002493673.1, 979199.3.1879_21.peg, 979199.3.574_17.peg

Subsystem: Tyrosine metabolism